Pyruvate metabolism in an organism or community that the file does not name
Subsystem of NT5020 (franciscozorrilla/melanie_screen_GEMs), a genome-scale metabolic model of an organism or community that the file does not name. It holds 12 reactions and 14 genes.
The model file names no subsystems; reactions are grouped by the subsystem or pathway that their identifiers have in BiGG, VMH, KEGG or MetaCyc, so a group may be only a fragment of its pathway.

1. Acetaldehyde dehydrogenase (acetylating) (ACALD), EC 1.2.1.10
   Acetaldehyde + CoA + NAD+ <-> Acetyl-CoA + H+ + NADH  (cytosol)
   Genes: NC_014371_1_5

2. Phosphotransacetylase (PTAr), EC 2.3.1.8
   Acetyl-CoA + Phosphate <-> Acetyl phosphate + CoA  (cytosol)
   Genes: NC_014370_1_1226 or NC_014370_1_760

3. Acetate kinase (ACKr), EC 2.7.2.15
   Acetate + ATP <-> Acetyl phosphate + ADP  (cytosol)
   Genes: NC_014370_1_1227 or NC_014371_1_457

4. Aldose reductase (acetol) (ALR3)
   Acetol + H+ + NADPH -> (S)-Propane-1,2-diol + NADP+  (cytosol)

5. D-Lactaldehyde NAD+ oxidoreductase (glutathione-formylating) (LALDO)
   Reduced glutathione + D-Lactaldehyde + NAD+ <-> H+ + (R)-S-Lactoylglutathione + NADH  (cytosol)

6. D-lactate dehydrogenase (LDH_D), EC 1.1.1.28
   D-Lactate + NAD+ <-> H+ + NADH + Pyruvate  (cytosol)
   Genes: NC_014370_1_797

7. Pyruvate formate lyase (PFL), EC 2.3.1.54
   CoA + Pyruvate -> Acetyl-CoA + Formate  (cytosol)
   Genes: NC_014371_1_134 or NC_014371_1_722 or NC_014371_1_723 or (NC_014371_1_722 and NC_014371_1_723)

8. Pyruvate flavodoxin oxidoreductase (PFOR), EC 1.2.7.-, 1.2.7.1
   CoA + H+ + Pyruvate + Flavodoxin (oxidized) - obsolete -> Acetyl-CoA + CO2 + Flavodoxin (reduced) - obsolete  (cytosol)
   Genes: NC_014370_1_537 or NC_014370_1_85

9. Pyruvate synthase (POR5)
   CoA + 2 Flavodoxin semi oxidized + Pyruvate -> Acetyl-CoA + CO2 + 2 Flavodoxin reduced + H+  (cytosol)
   Genes: NC_014370_1_537

10. L LACD (L_LACD)
   L-Lactate + 2 Ferricytochrome c -> Pyruvate + 2 Ferrocytochrome c C42H53FeN8O6S2  (cytosol)
   Genes: NC_014370_1_1333

11. Sodium transport out via ABC system (NAabcO), EC 3.6.3.15, 3.6.3.7
   ATP [cytosol] + H2O [cytosol] + Sodium [cytosol] -> ADP [cytosol] + H+ [cytosol] + Phosphate [cytosol] + Sodium [extracellular space]
   Genes: NC_014370_1_637

12. Oxaloacetate decarboxylase (OAADC), EC 4.1.1.3
   H+ + Oxaloacetate -> CO2 + Pyruvate  (cytosol)
   Genes: NC_014371_1_589